One subsystem of AGORA2 Escherichia coli DEC14D, a genome-scale metabolic model of Escherichia coli DEC14D, version 2.01: 21 reactions and 14 genes.

1. adenosylcobinamide amidohydrolase, EC 3.5.1.90
   adenosyl-cobyric acid + 1-Aminopropan-2-ol <=> Adenosyl cobinamide + H2O  (cytosol)
   Genes: WP_001307158.1
   MetaNetX MNXR81558

2. Adenosyl cobinamide kinase, EC 2.7.1.156
   Adenosyl cobinamide + ATP => Adenosyl cobinamide phosphate + ADP + H+  (cytosol)
   Genes: BE27_RS13225 or (BE27_RS00115 or WP_000951778.1)
   MetaNetX MNXR81559

3. Adenosyl cobinamide phosphate guanyltransferase, EC 2.7.1.156
   Adenosyl cobinamide phosphate + GTP + H+ => Adenosine-GDP-cobinamide + Diphosphate  (cytosol)
   Genes: 868204.3.2318_35.peg
   MetaNetX MNXR356

4. Adenosylcobalamin 5-phosphate synthase, EC 3.1.3.73
   Adenosine-GDP-cobinamide + N1-(alpha-D-ribosyl)-5,6-dimethylbenzimidazole => Adenosylcobalamin + GMP + H+  (cytosol)
   Genes: 868204.3.2317_37.peg
   MetaNetX MNXR81563

5. cob(I)alamin adenosyltransferase, EC 2.5.1.17
   ATP + Cob(I)alamin + H+ <=> Adenosylcobalamin + triphosphate(5-)  (cytosol)
   MetaNetX MNXR81874

6. Cobinamide adenyltransferase, EC 2.5.1.17
   ATP + Cobinamide + H+ <=> Adenosyl cobinamide + triphosphate(5-)  (cytosol)
   Genes: BE27_RS16835
   MetaNetX MNXR81868

7. Adenosyl cobinamide kinase (GTP), EC 2.7.1.156
   Adenosyl cobinamide + GTP => Adenosyl cobinamide phosphate + GDP + H+  (cytosol)
   Genes: BE27_RS13225 or (WP_000951778.1 or BE27_RS00115)
   MetaNetX MNXR85460

8. adenosylcobinamide-phosphate synthase, EC 6.3.1.10
   adenosyl-cobyric acid + 1-Aminopropan-2-ol + ATP => Adenosyl cobinamide + ADP + H+ + phosphate  (cytosol)
   Genes: 868204.3.1390.peg
   MetaNetX MNXR81553

9. adenosylcobinamide-phosphate synthase, EC 6.3.1.10
   adenosyl-cobyric acid + D-1-Aminopropan-2-ol O-phosphate + ATP => Adenosyl cobinamide phosphate + ADP + H+ + phosphate  (cytosol)
   Genes: 868204.3.1390.peg
   MetaNetX MNXR469

10. precorrin-4 C11-methyltransferase, EC 2.1.1.133
   S-Adenosyl-L-methionine + cobalt-precorrin 4 => S-Adenosyl-L-homocysteine + cobalt-precorrin 5 + H+  (cytosol)
   MetaNetX MNXR68568

11. S adenosyl L methionine precorrin 1 C methyltransferase
   S-Adenosyl-L-methionine + Precorrin 1 <=> S-Adenosyl-L-homocysteine + dihydrosirohydrochlorin  (cytosol)
   Genes: BE27_RS06000
   MetaNetX MNXR6043

12. S adenosyl L methionine uroporphyrinogen III C methyltransferase
   S-Adenosyl-L-methionine + Uroporphyrinogen III <=> S-Adenosyl-L-homocysteine + H+ + Precorrin 1  (cytosol)
   Genes: BE27_RS06000
   MetaNetX MNXR5475

13. sirohydrochlorin dehydrogenase (NAD), EC 1.3.1.76, 2.1.1.107
   dihydrosirohydrochlorin + NAD+ => H+ + NADH + sirohydrochlorin  (cytosol)
   Genes: 868204.3.3894_1.peg or 868204.3.3894_1.peg
   MetaNetX MNXR69898

14. sirohydrochlorin ferrochelatase, EC 2.1.1.107, 1.3.1.76, 4.99.1.4
   Fe2+ + sirohydrochlorin => 3 H+ + Siroheme  (cytosol)
   Genes: BE27_RS06000
   MetaNetX MNXR69900

15. precorrin-5 C1-methyltransferase, EC 2.1.1.-
   S-Adenosyl-L-methionine + cobalt-precorrin 5 + H2O => Acetaldehyde + S-Adenosyl-L-homocysteine + cobalt-precorrin 6 + H+  (cytosol)
   MetaNetX MNXR68569

16. Oxygen Independent coproporphyrinogen-III oxidase, EC 1.3.99.22
   2 S-Adenosyl-L-methionine + Coproporphyrinogen III => 2 CO2 + 2 5-Deoxyadenosine + 2 L-methionine + Protoporphyrinogen IX  (cytosol)
   Genes: BE27_RS03415
   MetaNetX MNXR1273

17. protoporphyrinogen oxidase (anaerobic), EC 1.3.3.4
   3 Fumarate + Protoporphyrinogen IX => Protoporphyrin + 3 Succinate  (cytosol)
   Genes: BE27_RS03520
   MetaNetX MNXR69778

18. cob(II)yrinic acid a,c-diamide reductase, EC 1.16.8.1
   2 Cob(II)yrinate a,c diamide + NADH => 2 Cob(I)yrinate a,c diamide + H+ + NAD+  (cytosol)
   MetaNetX MNXR71302

19. cob(I)yrinic acid a,c-diamide adenosyltransferase, EC 2.5.1.17
   ATP + Cob(I)yrinate a,c diamide + H+ => Adenosyl cobyrinate diamide + triphosphate(5-)  (cytosol)
   Genes: 868204.3.1537_29.peg
   MetaNetX MNXR82082

20. L threonine kinase, EC 2.7.1.177
   ATP + L-threonine => ADP + H+ + L-Threonine O-3-phosphate  (cytosol)
   MetaNetX MNXR27465

21. alpha-ribazole 5-phosphate phosphatase, EC 3.1.3.-
   N1-(5-Phospho-alpha-D-ribosyl)-5,6-dimethylbenzimidazole + H2O => phosphate + N1-(alpha-D-ribosyl)-5,6-dimethylbenzimidazole  (cytosol)
   Genes: BE27_RS20660
   MetaNetX MNXR4671

Genes: 868204.3.2318_35.peg, WP_001307158.1, 868204.3.1390.peg, BE27_RS13225, BE27_RS00115, WP_000951778.1, 868204.3.2317_37.peg, BE27_RS16835, BE27_RS03415, 868204.3.1537_29.peg, BE27_RS06000, BE27_RS03520, BE27_RS20660, 868204.3.3894_1.peg

Subsystem: Vitamin B12 metabolism